# Metabolic pathways - Staphylococcus edaphicus (part 3 of 6)
KEGG pathway seda01100
Organism: Staphylococcus edaphicus (Prokaryotes > Bacteria > Bacilli > Staphylococcus)
Projected from a reference pathway through KEGG orthologs, so not all of it need apply to this organism.

[Betaine biosynthesis, choline => betaine (module M00555, complete in this genome)]
2. Betaine aldehyde <=> Betaine. Betaine aldehyde + NAD+ + H2O <=> Betaine + NADH + 2 H+ (R02565, EC 1.2.1.8). Catalysed by betaine-aldehyde dehydrogenase: betB (MNY58_01205). Alternatively: Betaine aldehyde + NADP+ + H2O <=> Betaine + NADPH + 2 H+ (R02566, EC 1.2.1.8). Catalysed by betaine-aldehyde dehydrogenase: betB.

[Pyruvate oxidation, pyruvate => acetyl-CoA (module M00307, complete in this genome)]
1. Pyruvate + Thiamin diphosphate => 2-(alpha-Hydroxyethyl)thiamine diphosphate. Pyruvate + Thiamin diphosphate <=> 2-(alpha-Hydroxyethyl)thiamine diphosphate + CO2 (R00014, EC 1.2.4.1, 2.2.1.6). Catalysed by pyruvate dehydrogenase E1 component subunit alpha: pdhA (MNY58_09120); pyruvate dehydrogenase E1 component subunit beta: MNY58_09115; acetolactate synthase I/II/III large subunit: ilvB; acetolactate synthase I/III small subunit: ilvN.
2. 2-(alpha-Hydroxyethyl)thiamine diphosphate + Enzyme N6-(lipoyl)lysine <=> [Dihydrolipoyllysine-residue acetyltransferase] S-acetyldihydrolipoyllysine + Thiamin diphosphate (R03270, EC 1.2.4.1). Catalysed by pyruvate dehydrogenase E1 component subunit alpha: pdhA; pyruvate dehydrogenase E1 component subunit beta: MNY58_09115.
3. [Dihydrolipoyllysine-residue acetyltransferase] S-acetyldihydrolipoyllysine => Acetyl-CoA + Enzyme N6-(dihydrolipoyl)lysine. Acetyl-CoA + Enzyme N6-(dihydrolipoyl)lysine <=> CoA + [Dihydrolipoyllysine-residue acetyltransferase] S-acetyldihydrolipoyllysine (R02569, EC 2.3.1.12). Catalysed by pyruvate dehydrogenase E2 component (dihydrolipoyllysine-residue acetyltransferase): MNY58_09110.
* Alternative to steps 1-3: Pyruvate <=> Acetyl-CoA. Pyruvate + CoA + NAD+ <=> Acetyl-CoA + CO2 + NADH + H+ (R00209, EC 1.2.1.104). Catalysed by pyruvate dehydrogenase E1 component subunit alpha: pdhA; pyruvate dehydrogenase E1 component subunit beta: MNY58_09115; dihydrolipoyl dehydrogenase: lpdA; pyruvate dehydrogenase E2 component (dihydrolipoyllysine-residue acetyltransferase): MNY58_09110. Alternatively: 2 Reduced ferredoxin + Acetyl-CoA + CO2 + 2 H+ <=> 2 Oxidized ferredoxin + Pyruvate + CoA (R01196, EC 1.2.7.11). Catalysed by 2-oxoglutarate/2-oxoacid ferredoxin oxidoreductase subunit alpha: MNY58_08145.
4. Enzyme N6-(dihydrolipoyl)lysine <=> Enzyme N6-(lipoyl)lysine. Reaction R07618 (lpdA), as in step 6 of module M00009.

[Arginine biosynthesis, ornithine => arginine (module M00844, complete in this genome)]
1. Carbamoyl phosphate + L-Ornithine <=> L-Citrulline. Carbamoyl phosphate + L-Ornithine <=> Orthophosphate + L-Citrulline (R01398, EC 2.1.3.3). Catalysed by ornithine carbamoyltransferase: argF (MNY58_01315).
2. L-Citrulline + L-Aspartate <=> N-(L-Arginino)succinate. ATP + L-Citrulline + L-Aspartate <=> AMP + Diphosphate + N-(L-Arginino)succinate (R01954, EC 6.3.4.5). Catalysed by argininosuccinate synthase: MNY58_09705.
3. N-(L-Arginino)succinate <=> L-Arginine + Fumarate. N-(L-Arginino)succinate <=> Fumarate + L-Arginine (R01086, EC 4.3.2.1). Catalysed by argininosuccinate lyase: argH (MNY58_09710).

[Staphyloferrin A biosynthesis, L-ornithine => staphyloferrin A (module M00876, complete in this genome)]
1. L-Ornithine <=> D-Ornithine (R00672, EC 5.1.1.12). Catalysed by ornithine racemase: MNY58_03765.
2. D-Ornithine + Citrate <=> N5-Citryl-D-ornithine. D-Ornithine + Citrate + ATP <=> N5-Citryl-D-ornithine + AMP + Diphosphate (R12353, EC 6.3.2.58). Catalysed by D-ornithine---citrate ligase: MNY58_03750.
3. N5-Citryl-D-ornithine + Citrate <=> Staphyloferrin A. N5-Citryl-D-ornithine + Citrate + ATP <=> Staphyloferrin A + AMP + Diphosphate (R12354, EC 6.3.2.57). Catalysed by staphyloferrin A synthase: MNY58_03760.

[Lipoic acid biosynthesis, animals and bacteria, octanoyl-ACP => dihydrolipoyl-H => dihydrolipoyl-E2 (module M00883, complete in this genome)]
1. Octanoyl-[acp] <=> [Glycine cleavage system H]-N6-octanoyl-L-lysine. Octanoyl-[acp] + Glycine cleavage system H <=> [Glycine cleavage system H]-N6-octanoyl-L-lysine + Acyl-carrier protein (R12428, EC 2.3.1.181). Catalysed by lipoyl(octanoyl) transferase: MNY58_06865.
2. [Glycine cleavage system H]-N6-octanoyl-L-lysine <=> Dihydrolipoylprotein. [Glycine cleavage system H]-N6-octanoyl-L-lysine + [Fe-S] cluster scaffold protein carrying a [4Fe-4S]2+ cluster + 2 S-Adenosyl-L-methionine + 2 Reduced [2Fe-2S] ferredoxin + 8 H+ <=> Dihydrolipoylprotein + [Fe-S] cluster scaffold protein + 2 Hydrogen sulfide + 4 Fe2+ + 2 L-Methionine + 2 5'-Deoxyadenosine + 2 Oxidized [2Fe-2S] ferredoxin (R12424, EC 2.8.1.8). Catalysed by lipoyl synthase: lipA (MNY58_09885).
3. Dihydrolipoylprotein <=> Enzyme N6-(dihydrolipoyl)lysine. Dihydrolipoylprotein + Lipoyl-carrier protein E2 <=> Glycine cleavage system H + Enzyme N6-(dihydrolipoyl)lysine (R12432, EC 2.3.1.204). Catalysed by lipoyl-[GcvH]:protein N-lipoyltransferase: MNY58_11435.

[Staphylopine biosynthesis, L-histidine => staphylopine (module M00949, complete in this genome)]
1. L-Histidine <=> D-Histidine (R12313, EC 5.1.1.24). Catalysed by histidine racemase: cntK (MNY58_00455).
2. D-Histidine <=> (2S)-2-Amino-4-{[(1R)-1-carboxy-2-(1H-imidazol-4-yl)ethyl]amino}butanoate. S-Adenosyl-L-methionine + D-Histidine <=> (2S)-2-Amino-4-{[(1R)-1-carboxy-2-(1H-imidazol-4-yl)ethyl]amino}butanoate + 5'-Methylthioadenosine (R12341, EC 2.5.1.152). Catalysed by histidine 2-aminobutanoyltransferase: cntL (MNY58_00460).
3. (2S)-2-Amino-4-{[(1R)-1-carboxy-2-(1H-imidazol-4-yl)ethyl]amino}butanoate <=> Staphylopine. Staphylopine + NADP+ + H2O <=> (2S)-2-Amino-4-{[(1R)-1-carboxy-2-(1H-imidazol-4-yl)ethyl]amino}butanoate + Pyruvate + NADPH + H+ (R12237, EC 1.5.1.52). Catalysed by staphylopine/pseudopaline/yersinopine dehydrogenase: MNY58_00465.

[Cysteine biosynthesis, serine => cysteine (module M00021, complete in this genome)]
1. L-Serine <=> O-Acetyl-L-serine. L-Serine + Acetyl-CoA <=> O-Acetyl-L-serine + CoA (R00586, EC 2.3.1.30). Catalysed by serine O-acetyltransferase: cysE (MNY58_11985).
2. O-Acetyl-L-serine + Hydrogen sulfide <=> L-Cysteine. O-Acetyl-L-serine + Hydrogen sulfide <=> L-Cysteine + Acetate (R00897, EC 2.5.1.47). Catalysed by cysteine synthase: cysK (MNY58_12145).

[Phosphate acetyltransferase-acetate kinase pathway, acetyl-CoA => acetate (module M00579, complete in this genome)]
1. Acetyl-CoA <=> Acetyl phosphate. Acetyl-CoA + Orthophosphate <=> CoA + Acetyl phosphate (R00230, EC 2.3.1.8). Catalysed by phosphate acetyltransferase: pta (MNY58_11440).
2. Acetyl phosphate <=> Acetate. ATP + Acetate <=> ADP + Acetyl phosphate (R00315, EC 2.7.2.1). Catalysed by acetate kinase: MNY58_06040.

[Reductive citrate cycle (Arnon-Buchanan cycle) (module M00173, partly present)]
1. Acetyl-CoA <=> Pyruvate. Reaction R01196 (MNY58_08145), as in the alternative to steps 1-3 of module M00307.
2. Pyruvate <=> Phosphoenolpyruvate. ATP + Pyruvate + Orthophosphate <=> AMP + Phosphoenolpyruvate + Diphosphate (R00206, EC 2.7.9.1). Catalysed by pyruvate, orthophosphate dikinase: ppdK (MNY58_01115).
3. Phosphoenolpyruvate <=> Oxaloacetate. Reaction R00345. No gene is listed for this step.
* Alternative to steps 2-3: Pyruvate <=> Oxaloacetate. ATP + Pyruvate + HCO3- <=> ADP + Orthophosphate + Oxaloacetate (R00344, EC 6.4.1.1). Catalysed by pyruvate carboxylase: MNY58_09015.
4. Oxaloacetate <=> (S)-Malate. Reaction R00342 (mdh), as in step 10 of module M00009.
5. (S)-Malate <=> Fumarate. Reaction R01082 (fumC), as in step 9 of module M00009.
6. Fumarate <=> Succinate. Reaction R02164 (sdhA, sdhB, MNY58_08885), as in step 8 of module M00009.
7. Succinate <=> Succinyl-CoA. Reaction R00405 (sucD, sucC), as in step 7 of module M00009.
8. Succinyl-CoA <=> 2-Oxoglutarate. Reaction R01197 (MNY58_08145), as in the alternative to steps 4-5 of module M00009.
9. 2-Oxoglutarate <=> Isocitrate. Reaction R00267 (icd), as in step 3 of module M00009.
10. Isocitrate <=> cis-Aconitate. Reaction R01900 (acnA), as in step 2 of module M00009.
11. cis-Aconitate <=> Citrate. Reaction R01325 (acnA), as in step 2 of module M00009.
12. Citrate <=> (3S)-Citryl-CoA. Reaction R01322. No gene is listed for this step.
13. (3S)-Citryl-CoA <=> Oxaloacetate + Acetyl-CoA. Reaction R00354. No gene is listed for this step.

[Histidine biosynthesis, PRPP => histidine (module M00026, partly present)]
1. 5-Phospho-alpha-D-ribose 1-diphosphate <=> 1-(5-Phospho-D-ribosyl)-ATP. 1-(5-Phospho-D-ribosyl)-ATP + Diphosphate <=> ATP + 5-Phospho-alpha-D-ribose 1-diphosphate (R01071, EC 2.4.2.17). Catalysed by ATP phosphoribosyltransferase: hisG (MNY58_02330).
2. 1-(5-Phospho-D-ribosyl)-ATP <=> Phosphoribosyl-AMP. 1-(5-Phospho-D-ribosyl)-ATP + H2O <=> Phosphoribosyl-AMP + Diphosphate (R04035, EC 3.6.1.31). Catalysed by phosphoribosyl-AMP cyclohydrolase / phosphoribosyl-ATP pyrophosphohydrolase: hisIE (MNY58_02295).
3. Phosphoribosyl-AMP <=> 5-(5-Phospho-D-ribosylaminoformimino)-1-(5-phosphoribosyl)-imidazole-4-carboxamide. Phosphoribosyl-AMP + H2O <=> 5-(5-Phospho-D-ribosylaminoformimino)-1-(5-phosphoribosyl)-imidazole-4-carboxamide (R04037, EC 3.5.4.19). Catalysed by phosphoribosyl-AMP cyclohydrolase / phosphoribosyl-ATP pyrophosphohydrolase: hisIE.
4. 5-(5-Phospho-D-ribosylaminoformimino)-1-(5-phosphoribosyl)-imidazole-4-carboxamide <=> N-(5'-Phospho-D-1'-ribulosylformimino)-5-amino-1-(5''-phospho-D-ribosyl)-4-imidazolecarboxamide (R04640, EC 5.3.1.16). Catalysed by phosphoribosylformimino-5-aminoimidazole carboxamide ribotide isomerase: hisA (MNY58_02305).
5. N-(5'-Phospho-D-1'-ribulosylformimino)-5-amino-1-(5''-phospho-D-ribosyl)-4-imidazolecarboxamide <=> D-erythro-1-(Imidazol-4-yl)glycerol 3-phosphate. N-(5'-Phospho-D-1'-ribulosylformimino)-5-amino-1-(5''-phospho-D-ribosyl)-4-imidazolecarboxamide + L-Glutamine <=> D-erythro-1-(Imidazol-4-yl)glycerol 3-phosphate + 1-(5'-Phosphoribosyl)-5-amino-4-imidazolecarboxamide + L-Glutamate (R04558, EC 4.3.2.10). Catalysed by imidazole glycerol-phosphate synthase subunit HisF: hisF (MNY58_02300); imidazole glycerol-phosphate synthase subunit HisH: hisH (MNY58_02310).
6. D-erythro-1-(Imidazol-4-yl)glycerol 3-phosphate <=> 3-(Imidazol-4-yl)-2-oxopropyl phosphate. D-erythro-1-(Imidazol-4-yl)glycerol 3-phosphate <=> 3-(Imidazol-4-yl)-2-oxopropyl phosphate + H2O (R03457, EC 4.2.1.19). Catalysed by imidazoleglycerol-phosphate dehydratase: hisB (MNY58_02315).
7. 3-(Imidazol-4-yl)-2-oxopropyl phosphate <=> L-Histidinol phosphate. L-Histidinol phosphate + 2-Oxoglutarate <=> 3-(Imidazol-4-yl)-2-oxopropyl phosphate + L-Glutamate (R03243, EC 2.6.1.9). Catalysed by histidinol-phosphate aminotransferase: MNY58_02320, hisC (MNY58_10800).
8. L-Histidinol phosphate <=> L-Histidinol. Reaction R03013. No gene is listed for this step.
9. L-Histidinol <=> L-Histidinal. L-Histidinol + NAD+ <=> L-Histidinal + NADH + H+ (R03012, EC 1.1.1.23). Catalysed by histidinol dehydrogenase: hisD (MNY58_02325).
10. L-Histidinal <=> L-Histidine. L-Histidinal + H2O + NAD+ <=> L-Histidine + NADH + H+ (R01163, EC 1.1.1.23). Catalysed by histidinol dehydrogenase: hisD.

[Heme biosynthesis, plants and bacteria, glutamate => heme (module M00121, partly present)]
1. L-Glutamate <=> L-Glutamyl-tRNA(Glu). tRNA(Glu) + L-Glutamate + ATP <=> L-Glutamyl-tRNA(Glu) + Diphosphate + AMP (R05578, EC 6.1.1.24). Catalysed by nondiscriminating glutamyl-tRNA synthetase: gltX (MNY58_11990).
2. L-Glutamyl-tRNA(Glu) <=> (S)-4-Amino-5-oxopentanoate. Reaction R04109 (hemA), as in step 1 of module M00926.
3. (S)-4-Amino-5-oxopentanoate <=> 5-Aminolevulinate. Reaction R02272 (MNY58_04900, hemL), as in step 2 of module M00926.
4. 5-Aminolevulinate <=> Porphobilinogen. Reaction R00036 (hemB), as in step 3 of module M00926.
5. Porphobilinogen <=> Hydroxymethylbilane. Reaction R00084 (hemC), as in step 4 of module M00926.
6. Hydroxymethylbilane <=> Uroporphyrinogen III. Reaction R03165 (MNY58_06245), as in step 5 of module M00926.
7. Uroporphyrinogen III <=> Coproporphyrinogen III. Reaction R03197 (hemE), as in step 6 of module M00926.
8. Coproporphyrinogen III <=> Protoporphyrinogen IX. Reaction R03220 or R06895. No gene is listed for this step.
9. Protoporphyrinogen IX <=> Protoporphyrin. Protoporphyrinogen IX + 3 Oxygen <=> Protoporphyrin + 3 Hydrogen peroxide (R03222, EC 1.3.3.4). Catalysed by protoporphyrinogen/coproporphyrinogen III oxidase: MNY58_05585.
10. Protoporphyrin <=> Heme. Protoporphyrin + Fe2+ <=> Heme + 2 H+ (R00310, EC 4.98.1.1). Catalysed by protoporphyrin/coproporphyrin ferrochelatase: hemH.

[Lysine biosynthesis, acetyl-DAP pathway, aspartate => lysine (module M00525, partly present)]
1. L-Aspartate <=> 4-Phospho-L-aspartate. Reaction R00480 (MNY58_07590), as in step 1 of module M00017.
2. 4-Phospho-L-aspartate <=> L-Aspartate 4-semialdehyde. Reaction R02291 (MNY58_07585), as in step 2 of module M00017.
3. L-Aspartate 4-semialdehyde <=> (2S,4S)-4-Hydroxy-2,3,4,5-tetrahydrodipicolinate. L-Aspartate 4-semialdehyde + Pyruvate <=> (2S,4S)-4-Hydroxy-2,3,4,5-tetrahydrodipicolinate + H2O (R10147, EC 4.3.3.7). Catalysed by 4-hydroxy-tetrahydrodipicolinate synthase: dapA (MNY58_07580).
4. (2S,4S)-4-Hydroxy-2,3,4,5-tetrahydrodipicolinate <=> 2,3,4,5-Tetrahydrodipicolinate. 2,3,4,5-Tetrahydrodipicolinate + NAD+ + H2O <=> (2S,4S)-4-Hydroxy-2,3,4,5-tetrahydrodipicolinate + NADH + H+ (R04198, EC 1.17.1.8). Catalysed by 4-hydroxy-tetrahydrodipicolinate reductase: dapB (MNY58_07575). Alternatively: 2,3,4,5-Tetrahydrodipicolinate + NADP+ + H2O <=> (2S,4S)-4-Hydroxy-2,3,4,5-tetrahydrodipicolinate + NADPH + H+ (R04199, EC 1.17.1.8). Catalysed by 4-hydroxy-tetrahydrodipicolinate reductase: dapB.
5. 2,3,4,5-Tetrahydrodipicolinate <=> N-Acetyl-L-2-amino-6-oxopimelate. 2,3,4,5-Tetrahydrodipicolinate + Acetyl-CoA + H2O <=> N-Acetyl-L-2-amino-6-oxopimelate + CoA (R04364, EC 2.3.1.89). Catalysed by tetrahydrodipicolinate N-acetyltransferase: dapD (MNY58_07570).
6. N-Acetyl-L-2-amino-6-oxopimelate <=> N6-Acetyl-LL-2,6-diaminoheptanedioate. N6-Acetyl-LL-2,6-diaminoheptanedioate + 2-Oxoglutarate <=> N-Acetyl-L-2-amino-6-oxopimelate + L-Glutamate (R04467, EC 2.6.1.-). Catalysed by aminotransferase: MNY58_09355.
7. N6-Acetyl-LL-2,6-diaminoheptanedioate <=> LL-2,6-Diaminoheptanedioate. Reaction R02733. No gene is listed for this step.
8. LL-2,6-Diaminoheptanedioate <=> meso-2,6-Diaminoheptanedioate. Reaction R02735. No gene is listed for this step.
9. meso-2,6-Diaminoheptanedioate <=> L-Lysine. meso-2,6-Diaminoheptanedioate <=> L-Lysine + CO2 (R00451, EC 4.1.1.20). Catalysed by diaminopimelate decarboxylase: lysA (MNY58_07555).

[Pimeloyl-ACP biosynthesis, BioC-BioH pathway, malonyl-ACP => pimeloyl-ACP (module M00572, partly present)]
1. Malonyl-[acyl-carrier protein] <=> Malonyl-[acp] methyl ester. Reaction R09543. No gene is listed for this step.
2. Malonyl-[acp] methyl ester <=> 3-Ketoglutaryl-[acp] methyl ester. Malonyl-[acp] methyl ester + Malonyl-[acyl-carrier protein] <=> 3-Ketoglutaryl-[acp] methyl ester + CO2 + Acyl-carrier protein (R10115, EC 2.3.1.179). Catalysed by 3-oxoacyl-[acyl-carrier-protein] synthase II: fabF.
3. 3-Ketoglutaryl-[acp] methyl ester <=> 3-Hydroxyglutaryl-[acp] methyl ester. 3-Ketoglutaryl-[acp] methyl ester + NADPH + H+ <=> 3-Hydroxyglutaryl-[acp] methyl ester + NADP+ (R10116, EC 1.1.1.100). Catalysed by 3-oxoacyl-[acyl-carrier protein] reductase: MNY58_08190, MNY58_08415, fabG.
4. 3-Hydroxyglutaryl-[acp] methyl ester <=> Enoylglutaryl-[acp] methyl ester. 3-Hydroxyglutaryl-[acp] methyl ester <=> Enoylglutaryl-[acp] methyl ester + H2O (R10117, EC 4.2.1.59). Catalysed by 3-hydroxyacyl-[acyl-carrier-protein] dehydratase: fabZ.
5. Enoylglutaryl-[acp] methyl ester <=> Glutaryl-[acp] methyl ester. Enoylglutaryl-[acp] methyl ester + NADPH + H+ <=> Glutaryl-[acp] methyl ester + NADP+ (R10118, EC 1.3.1.10). Catalysed by enoyl-[acyl-carrier protein] reductase I: fabI.
6. Glutaryl-[acp] methyl ester <=> 3-Ketopimeloyl-[acp] methyl ester. Glutaryl-[acp] methyl ester + Malonyl-[acyl-carrier protein] <=> 3-Ketopimeloyl-[acp] methyl ester + CO2 + Acyl-carrier protein (R10119, EC 2.3.1.179). Catalysed by 3-oxoacyl-[acyl-carrier-protein] synthase II: fabF.
7. 3-Ketopimeloyl-[acp] methyl ester <=> 3-Hydroxypimeloyl-[acp] methyl ester. 3-Ketopimeloyl-[acp] methyl ester + NADPH + H+ <=> 3-Hydroxypimeloyl-[acp] methyl ester + NADP+ (R10120, EC 1.1.1.100). Catalysed by 3-oxoacyl-[acyl-carrier protein] reductase: MNY58_08190, MNY58_08415, fabG.
8. 3-Hydroxypimeloyl-[acp] methyl ester <=> Enoylpimeloyl-[acp] methyl ester. 3-Hydroxypimeloyl-[acp] methyl ester <=> Enoylpimeloyl-[acp] methyl ester + H2O (R10121, EC 4.2.1.59). Catalysed by 3-hydroxyacyl-[acyl-carrier-protein] dehydratase: fabZ.
9. Enoylpimeloyl-[acp] methyl ester <=> Pimeloyl-[acyl-carrier protein] methyl ester. Enoylpimeloyl-[acp] methyl ester + NADPH + H+ <=> Pimeloyl-[acyl-carrier protein] methyl ester + NADP+ (R10122, EC 1.3.1.10). Catalysed by enoyl-[acyl-carrier protein] reductase I: fabI.
10. Pimeloyl-[acyl-carrier protein] methyl ester <=> Pimeloyl-[acyl-carrier protein]. Reaction R09725. No gene is listed for this step.

[Thiamine biosynthesis, prokaryotes, AIR (+ DXP/glycine) => TMP/TPP (module M00895, partly present)]
1. Sulfur-carrier protein <=> Adenylyl-[sulfur-carrier protein]. Sulfur-carrier protein + ATP <=> Adenylyl-[sulfur-carrier protein] + Diphosphate (R07459, EC 2.7.7.73). Catalysed by sulfur carrier protein ThiS adenylyltransferase: MNY58_00340.
2. Adenylyl-[sulfur-carrier protein] <=> Thiocarboxy-[sulfur-carrier protein]. [Enzyme]-S-sulfanylcysteine + Adenylyl-[sulfur-carrier protein] + Reduced acceptor <=> AMP + Thiocarboxy-[sulfur-carrier protein] + [Enzyme]-cysteine + Acceptor (R07461, EC 2.8.1.4). Catalysed by tRNA uracil 4-sulfurtransferase: thiI (MNY58_06010).
3. New starting compound: Glycine <=> Iminoglycine. Glycine + Oxygen <=> Iminoglycine + Hydrogen peroxide (R07463, EC 1.4.3.19). Catalysed by glycine oxidase: MNY58_00355.
4. 1-Deoxy-D-xylulose 5-phosphate + Iminoglycine + Thiocarboxy-[sulfur-carrier protein] <=> 2-[(2R,5Z)-2-Carboxy-4-methylthiazol-5(2H)-ylidene]ethyl phosphate. 1-Deoxy-D-xylulose 5-phosphate + Iminoglycine + Thiocarboxy-[sulfur-carrier protein] <=> 2-[(2R,5Z)-2-Carboxy-4-methylthiazol-5(2H)-ylidene]ethyl phosphate + Sulfur-carrier protein + 2 H2O (R10247, EC 2.8.1.10). Catalysed by thiazole synthase: MNY58_00345.
5. 2-[(2R,5Z)-2-Carboxy-4-methylthiazol-5(2H)-ylidene]ethyl phosphate <=> 2-(2-Carboxy-4-methylthiazol-5-yl)ethyl phosphate (R09977, EC 5.3.99.10). Catalysed by thiazole tautomerase (transcriptional regulator TenI): MNY58_00360.
6. New starting compound: Aminoimidazole ribotide <=> 4-Amino-2-methyl-5-(phosphooxymethyl)pyrimidine. Reaction R03472. No gene is listed for this step.
7. 4-Amino-2-methyl-5-(phosphooxymethyl)pyrimidine <=> 4-Amino-5-hydroxymethyl-2-methylpyrimidine diphosphate. Reaction R04509 (thiD), as in step 3 of module M00899.
8. 4-Amino-5-hydroxymethyl-2-methylpyrimidine diphosphate + 2-(2-Carboxy-4-methylthiazol-5-yl)ethyl phosphate <=> Thiamin monophosphate. 4-Amino-5-hydroxymethyl-2-methylpyrimidine diphosphate + 2-(2-Carboxy-4-methylthiazol-5-yl)ethyl phosphate <=> Thiamin monophosphate + Diphosphate + CO2 (R10712, EC 2.5.1.3). Catalysed by thiamine-phosphate pyrophosphorylase: thiE.
9. Thiamin monophosphate <=> Thiamin diphosphate. Reaction R00617. No gene is listed for this step.

[Tryptophan biosynthesis, chorismate => tryptophan (module M00023, partly present)]
1. Chorismate <=> Anthranilate. Chorismate + Ammonia <=> Anthranilate + Pyruvate + H2O (R00985, EC 4.1.3.27). Catalysed by anthranilate synthase component II: MNY58_07695. Alternatively: Chorismate + L-Glutamine <=> Anthranilate + Pyruvate + L-Glutamate (R00986, EC 4.1.3.27). Catalysed by anthranilate synthase component II: MNY58_07695.
2. Anthranilate <=> N-(5-Phospho-D-ribosyl)anthranilate. N-(5-Phospho-D-ribosyl)anthranilate + Diphosphate <=> Anthranilate + 5-Phospho-alpha-D-ribose 1-diphosphate (R01073, EC 2.4.2.18). Catalysed by anthranilate phosphoribosyltransferase: trpD (MNY58_07690).
3. N-(5-Phospho-D-ribosyl)anthranilate <=> 1-(2-Carboxyphenylamino)-1-deoxy-D-ribulose 5-phosphate (R03509, EC 5.3.1.24). Catalysed by phosphoribosylanthranilate isomerase: MNY58_07680.
4. 1-(2-Carboxyphenylamino)-1-deoxy-D-ribulose 5-phosphate <=> Indoleglycerol phosphate. 1-(2-Carboxyphenylamino)-1-deoxy-D-ribulose 5-phosphate <=> Indoleglycerol phosphate + CO2 + H2O (R03508, EC 4.1.1.48). Catalysed by indole-3-glycerol phosphate synthase: trpC (MNY58_07685).
5. Indoleglycerol phosphate <=> L-Tryptophan. L-Serine + Indoleglycerol phosphate <=> L-Tryptophan + D-Glyceraldehyde 3-phosphate + H2O (R02722, EC 4.2.1.20). Catalysed by tryptophan synthase alpha chain: trpA (MNY58_07670); tryptophan synthase beta chain: trpB (MNY58_07675).

[De novo pyrimidine biosynthesis, glutamine (+ PRPP) => UMP (module M00051, partly present)]
1. L-Glutamine <=> Carbamoyl phosphate. 2 ATP + L-Glutamine + HCO3- + H2O <=> 2 ADP + Orthophosphate + L-Glutamate + Carbamoyl phosphate (R00575, EC 6.3.5.5). Catalysed by carbamoyl-phosphate synthase large subunit: carB (MNY58_08615); carbamoyl-phosphate synthase small subunit: MNY58_08620.
2. Carbamoyl phosphate <=> N-Carbamoyl-L-aspartate. Carbamoyl phosphate + L-Aspartate <=> Orthophosphate + N-Carbamoyl-L-aspartate (R01397, EC 2.1.3.2). Catalysed by aspartate carbamoyltransferase catalytic subunit: MNY58_08630.
3. N-Carbamoyl-L-aspartate <=> (S)-Dihydroorotate. (S)-Dihydroorotate + H2O <=> N-Carbamoyl-L-aspartate (R01993, EC 3.5.2.3). Catalysed by dihydroorotase: MNY58_08625.
4. (S)-Dihydroorotate <=> Orotate. (S)-Dihydroorotate + Fumarate <=> Orotate + Succinate (R01867, EC 1.3.98.1). Catalysed by dihydroorotate dehydrogenase (fumarate): MNY58_01610.
5. Orotate + 5-Phospho-alpha-D-ribose 1-diphosphate <=> Orotidine 5'-phosphate. Orotidine 5'-phosphate + Diphosphate <=> Orotate + 5-Phospho-alpha-D-ribose 1-diphosphate (R01870, EC 2.4.2.10). Catalysed by orotate phosphoribosyltransferase: pyrE (MNY58_08605).
6. Orotidine 5'-phosphate <=> UMP. Orotidine 5'-phosphate <=> UMP + CO2 (R00965, EC 4.1.1.23). Catalysed by orotidine-5'-phosphate decarboxylase: pyrF (MNY58_08610).

[C5 isoprenoid biosynthesis, mevalonate pathway (module M00095, partly present)]
1. Acetyl-CoA <=> Acetoacetyl-CoA. 2 Acetyl-CoA <=> CoA + Acetoacetyl-CoA (R00238, EC 2.3.1.16, 2.3.1.9). Catalysed by acetyl-CoA C-acetyltransferase: MNY58_01815, MNY58_11535; acetyl-CoA acyltransferase: MNY58_13330.
2. Acetoacetyl-CoA + Acetyl-CoA <=> (S)-3-Hydroxy-3-methylglutaryl-CoA. (S)-3-Hydroxy-3-methylglutaryl-CoA + CoA <=> Acetyl-CoA + H2O + Acetoacetyl-CoA (R01978, EC 2.3.3.10). Catalysed by hydroxymethylglutaryl-CoA synthase: MNY58_01810.
3. (S)-3-Hydroxy-3-methylglutaryl-CoA <=> (R)-Mevalonate. Reaction R02082. No gene is listed for this step.
4. (R)-Mevalonate <=> (R)-5-Phosphomevalonate. ATP + (R)-Mevalonate <=> ADP + (R)-5-Phosphomevalonate (R02245, EC 2.7.1.36). Catalysed by mevalonate kinase: mvk (MNY58_11430).
5. (R)-5-Phosphomevalonate <=> (R)-5-Diphosphomevalonate. ATP + (R)-5-Phosphomevalonate <=> ADP + (R)-5-Diphosphomevalonate (R03245, EC 2.7.4.2). Catalysed by phosphomevalonate kinase: MNY58_11420.
6. (R)-5-Diphosphomevalonate <=> Isopentenyl diphosphate. ATP + (R)-5-Diphosphomevalonate <=> ADP + Orthophosphate + Isopentenyl diphosphate + CO2 (R01121, EC 4.1.1.33). Catalysed by diphosphomevalonate decarboxylase: mvaD (MNY58_11425).
7. Isopentenyl diphosphate <=> Dimethylallyl diphosphate (R01123, EC 5.3.3.2). Catalysed by isopentenyl-diphosphate Delta-isomerase: fni (MNY58_03020).

[Methylcitrate cycle (module M00982, partly present)]
1. Oxaloacetate + Propanoyl-CoA <=> 2-Methylcitrate. 2-Methylcitrate + CoA <=> Propanoyl-CoA + Oxaloacetate + H2O (R00931, EC 2.3.3.5). Catalysed by 2-methylcitrate synthase: MNY58_06125.
2. 2-Methylcitrate <=> 2-Methyl-trans-aconitate. Reaction R11263. No gene is listed for this step.
3. 2-Methyl-trans-aconitate <=> (Z)-But-2-ene-1,2,3-tricarboxylate. Reaction R11264. No gene is listed for this step.
4. (Z)-But-2-ene-1,2,3-tricarboxylate <=> (2S,3R)-3-Hydroxybutane-1,2,3-tricarboxylate. (2S,3R)-3-Hydroxybutane-1,2,3-tricarboxylate <=> (Z)-But-2-ene-1,2,3-tricarboxylate + H2O (R04425, EC 4.2.1.99). Catalysed by aconitate hydratase A / 2-methylisocitrate dehydratase: acnA.
5. (2S,3R)-3-Hydroxybutane-1,2,3-tricarboxylate <=> Succinate. Reaction R00409. No gene is listed for this step.
6. Succinate <=> Fumarate. Reaction R02164 (sdhA, sdhB, MNY58_08885), as in step 8 of module M00009.
7. Fumarate <=> (S)-Malate. Reaction R01082 (fumC), as in step 9 of module M00009.
8. (S)-Malate <=> Oxaloacetate. Reaction R00342 (mdh), as in step 10 of module M00009. Alternatively: Reaction R00361 (mqo), as in step 10 of module M00009.

[Semi-phosphorylative Entner-Doudoroff pathway, gluconate => glycerate-3P (module M00308, partly present)]
1. D-Gluconic acid <=> 2-Dehydro-3-deoxy-D-gluconate. Reaction R01538. No gene is listed for this step.
2. 2-Dehydro-3-deoxy-D-gluconate <=> 2-Dehydro-3-deoxy-6-phospho-D-gluconate. ATP + 2-Dehydro-3-deoxy-D-gluconate <=> ADP + 2-Dehydro-3-deoxy-6-phospho-D-gluconate (R01541, EC 2.7.1.45). Catalysed by 2-dehydro-3-deoxygluconokinase: MNY58_11740.
3. 2-Dehydro-3-deoxy-6-phospho-D-gluconate <=> D-Glyceraldehyde 3-phosphate + Pyruvate (R05605, EC 4.1.2.14). Catalysed by 2-dehydro-3-deoxyphosphogluconate aldolase / (4S)-4-hydroxy-2-oxoglutarate aldolase: eda (MNY58_11745).
4. D-Glyceraldehyde 3-phosphate <=> 3-Phospho-D-glyceroyl phosphate. Reaction R01061 (gap), as in step 6 of module M00001. Alternatively: Reaction R01063 (gap), as in step 6 of module M00001.
5. 3-Phospho-D-glyceroyl phosphate <=> 3-Phospho-D-glycerate. Reaction R01512 (MNY58_10515), as in step 7 of module M00001.

[Cysteine biosynthesis, methionine => cysteine (module M00609, partly present)]
1. L-Methionine <=> S-Adenosyl-L-methionine. Orthophosphate + Diphosphate + S-Adenosyl-L-methionine <=> ATP + L-Methionine + H2O (R00177, EC 2.5.1.6). Catalysed by S-adenosylmethionine synthetase: metK (MNY58_05670).
2. S-Adenosyl-L-methionine <=> S-Adenosyl-L-homocysteine. Reaction R10404. No gene is listed for this step.
3. S-Adenosyl-L-homocysteine <=> S-Ribosyl-L-homocysteine. S-Adenosyl-L-homocysteine + H2O <=> S-Ribosyl-L-homocysteine + Adenine (R00194, EC 3.2.2.9). Catalysed by adenosylhomocysteine nucleosidase: MNY58_06555.
4. S-Ribosyl-L-homocysteine <=> L-Homocysteine. S-Ribosyl-L-homocysteine <=> (S)-4,5-Dihydroxypentane-2,3-dione + L-Homocysteine (R01291, EC 4.4.1.21). Catalysed by S-ribosylhomocysteine lyase: MNY58_04030.
5. L-Homocysteine <=> L-Cystathionine. O-Acetyl-L-serine + L-Homocysteine <=> L-Cystathionine + Acetate (R10305, EC 2.5.1.134). Catalysed by cystathionine beta-synthase (O-acetyl-L-serine): MNY58_01475.
6. L-Cystathionine <=> L-Cysteine. L-Cystathionine + H2O <=> L-Cysteine + Ammonia + 2-Oxobutanoate (R01001, EC 4.4.1.1). Catalysed by cystathionine gamma-lyase / homocysteine desulfhydrase: MNY58_01480.

[Ornithine biosynthesis, glutamate => ornithine (module M00028, partly present)]
1. L-Glutamate <=> N-Acetyl-L-glutamate. Acetyl-CoA + L-Glutamate <=> CoA + N-Acetyl-L-glutamate (R00259, EC 2.3.1.1). Catalysed by glutamate N-acetyltransferase / amino-acid N-acetyltransferase: argJ (MNY58_01265).
2. N-Acetyl-L-glutamate <=> N-Acetyl-L-glutamate 5-phosphate. ATP + N-Acetyl-L-glutamate <=> ADP + N-Acetyl-L-glutamate 5-phosphate (R02649, EC 2.7.2.8). Catalysed by acetylglutamate kinase: argB (MNY58_01270).
3. N-Acetyl-L-glutamate 5-phosphate <=> N-Acetyl-L-glutamate 5-semialdehyde. N-Acetyl-L-glutamate 5-semialdehyde + Orthophosphate + NADP+ <=> N-Acetyl-L-glutamate 5-phosphate + NADPH + H+ (R03443, EC 1.2.1.38). Catalysed by N-acetyl-gamma-glutamyl-phosphate reductase: argC (MNY58_01260).
4. N-Acetyl-L-glutamate 5-semialdehyde <=> N-Acetylornithine. Reaction R02283. No gene is listed for this step.
5. N-Acetylornithine <=> L-Ornithine. N-Acetylornithine + L-Glutamate <=> L-Ornithine + N-Acetyl-L-glutamate (R02282, EC 2.3.1.35). Catalysed by glutamate N-acetyltransferase / amino-acid N-acetyltransferase: argJ.

[Glucuronate degradation, glucuronate => pyruvate + glyceraldehyde-3P (module M00061, partly present)]
1. D-Glucuronate <=> D-Fructuronate (R01482, EC 5.3.1.12). Catalysed by glucuronate isomerase: uxaC (MNY58_02250), uxaC (MNY58_11735).
2. D-Fructuronate <=> D-Mannonate. Reaction R02454. No gene is listed for this step.
3. D-Mannonate <=> 2-Dehydro-3-deoxy-D-gluconate. D-Mannonate <=> 2-Dehydro-3-deoxy-D-gluconate + H2O (R05606, EC 4.2.1.8). Catalysed by mannonate dehydratase: uxuA (MNY58_02255), MNY58_11730.
4. 2-Dehydro-3-deoxy-D-gluconate <=> 2-Dehydro-3-deoxy-6-phospho-D-gluconate. Reaction R01541 (MNY58_11740), as in step 2 of module M00308.
5. 2-Dehydro-3-deoxy-6-phospho-D-gluconate <=> Pyruvate + D-Glyceraldehyde 3-phosphate. Reaction R05605 (eda), as in step 3 of module M00308.

[Phenylalanine biosynthesis, chorismate => phenylpyruvate => phenylalanine (module M00024, partly present)]
1. Chorismate <=> Prephenate (R01715, EC 5.4.99.5). Catalysed by chorismate mutase: MNY58_06345; 3-deoxy-7-phosphoheptulonate synthase / chorismate mutase: MNY58_05900.
2. Prephenate <=> Phenylpyruvate. Prephenate <=> Phenylpyruvate + H2O + CO2 (R01373, EC 4.2.1.51). Catalysed by prephenate dehydratase: MNY58_04655.
3. Phenylpyruvate <=> L-Phenylalanine. L-Phenylalanine + 2-Oxoglutarate <=> Phenylpyruvate + L-Glutamate (R00694, EC 2.6.1.9). Catalysed by histidinol-phosphate aminotransferase: MNY58_02320, hisC.

[Tyrosine biosynthesis, chorismate => HPP => tyrosine (module M00025, partly present)]
1. Chorismate <=> Prephenate. Reaction R01715 (MNY58_06345, MNY58_05900), as in step 1 of module M00024.
2. Prephenate <=> 3-(4-Hydroxyphenyl)pyruvate. Prephenate + NAD+ <=> 3-(4-Hydroxyphenyl)pyruvate + CO2 + NADH + H+ (R01728, EC 1.3.1.12). Catalysed by prephenate dehydrogenase: MNY58_07720.
3. 3-(4-Hydroxyphenyl)pyruvate <=> L-Tyrosine. L-Tyrosine + 2-Oxoglutarate <=> 3-(4-Hydroxyphenyl)pyruvate + L-Glutamate (R00734, EC 2.6.1.9). Catalysed by histidinol-phosphate aminotransferase: MNY58_02320, hisC.

[GABA (gamma-Aminobutyrate) shunt (module M00027, partly present)]
1. L-Glutamate <=> 4-Aminobutanoate. Reaction R00261. No gene is listed for this step.
2. 4-Aminobutanoate <=> Succinate semialdehyde. 4-Aminobutanoate + 2-Oxoglutarate <=> Succinate semialdehyde + L-Glutamate (R01648, EC 2.6.1.19). Catalysed by 4-aminobutyrate aminotransferase: MNY58_01940; 4-aminobutyrate aminotransferase / (S)-3-amino-2-methylpropionate transaminase / 5-aminovalerate transaminase: gabT (MNY58_01165).
3. Succinate semialdehyde <=> Succinate. Succinate semialdehyde + NAD+ + H2O <=> Succinate + NADH + H+ (R00713, EC 1.2.1.16). Catalysed by succinate-semialdehyde dehydrogenase / glutarate-semialdehyde dehydrogenase: MNY58_01170. Alternatively: Succinate semialdehyde + NADP+ + H2O <=> Succinate + NADPH + H+ (R00714, EC 1.2.1.16, 1.2.1.79). Catalysed by succinate-semialdehyde dehydrogenase / glutarate-semialdehyde dehydrogenase: MNY58_01170.

[Isoleucine biosynthesis, pyruvate => 2-oxobutanoate (module M00535, partly present)]
1. Pyruvate <=> (R)-2-Methylmalate. Reaction R07399. No gene is listed for this step.
2. (R)-2-Methylmalate <=> 2-Methylmaleate. (R)-2-Methylmalate <=> 2-Methylmaleate + H2O (R03896, EC 4.2.1.35). Catalysed by 3-isopropylmalate/(R)-2-methylmalate dehydratase large subunit: leuC; 3-isopropylmalate/(R)-2-methylmalate dehydratase small subunit: leuD.
3. 2-Methylmaleate <=> D-erythro-3-Methylmalate. 2-Methylmaleate + H2O <=> D-erythro-3-Methylmalate (R03898, EC 4.2.1.35). Catalysed by 3-isopropylmalate/(R)-2-methylmalate dehydratase large subunit: leuC; 3-isopropylmalate/(R)-2-methylmalate dehydratase small subunit: leuD.
4. D-erythro-3-Methylmalate <=> 2-Oxobutanoate. 2-Oxobutanoate + CO2 + NADH + H+ <=> D-erythro-3-Methylmalate + NAD+ (R00994, EC 1.1.1.85). Catalysed by 3-isopropylmalate dehydrogenase: leuB.

[Assimilatory nitrate reduction, nitrate => ammonia (module M00531, partly present)]
1. Nitrate <=> Nitrite. Nitrite + Acceptor + H2O <=> Nitrate + Reduced acceptor (R00798, EC 1.7.99.-). Catalysed by nitrate reductase / nitrite oxidoreductase, alpha subunit: MNY58_02720; nitrate reductase / nitrite oxidoreductase, beta subunit: narH (MNY58_02725); nitrate reductase gamma subunit: narI (MNY58_02735).
2. Nitrite <=> Ammonia. Ammonia + 3 NAD+ + 2 H2O <=> Nitrite + 3 NADH + 3 H+ (R00787, EC 1.7.1.4). Catalysed by nitrite reductase [NAD(P)H] small subunit: nirD (MNY58_02700); nitrite reductase [NAD(P)H] large subunit: nirB (MNY58_02695). Alternatively: Ammonia + 3 NADP+ + 2 H2O <=> Nitrite + 3 NADPH + 3 H+ (R00789, EC 1.7.1.4). Catalysed by nitrite reductase [NAD(P)H] small subunit: nirD; nitrite reductase [NAD(P)H] large subunit: nirB.

[Acylglycerol degradation (module M00098, partly present)]
1. Triacylglycerol <=> 1,2-Diacyl-sn-glycerol. Triacylglycerol + H2O <=> 1,2-Diacyl-sn-glycerol + Fatty acid (R02250, EC 3.1.1.3). Catalysed by triacylglycerol lipase: MNY58_12430.
